One subsystem of AUG15_reduced_model_CF_WT_P6_Bio143 (LewisLabUCSD/iCHO3K), a genome-scale metabolic model of an organism or community that the file does not name: 21 reactions and 29 genes.

1. Fucokinase, EC 2.7.1.52
   atp c10h12n5o13p3 + l-fucose → H+ + adp c10h12n5o10p2 + l-fucose 1-phosphate  (cytosol)
   Genes: Fcsk

2. fucose-1-phosphate guanylyltransferase, EC 2.7.7.30
   H+ + gtp c10h12n5o14p3 + l-fucose 1-phosphate ⇌ diphosphate + gdp-l-fucose  (cytosol)
   Genes: Fpgt

3. hexokinase (D-mannose:ATP), EC 2.7.1.1, 2.7.1.7
   atp c10h12n5o13p3 + d-mannose → H+ + adp c10h12n5o10p2 + d-mannose 6-phosphate  (cytosol)
   Genes: Gck or Hk1 or Hk2 or Hk3 or Hkdc1

4. mannose-6-phosphate isomerase, EC 5.3.1.8
   d-mannose 6-phosphate ⇌ d-fructose 6-phosphate  (cytosol)
   Genes: Mpi

5. phosphofructokinase (UTP-dependent)
   Uridine 5'-triphosphate + d-fructose 6-phosphate → H+ + d-fructose 1,6-bisphosphate + udp c9h11n2o12p2  (cytosol)
   Genes: Pfkp or Pfkl or Pfkm or (Pfkp and Pfkl) or (Pfkp and Pfkm) or (Pfkm and Pfkl)

6. 6-phosphofructo-2-kinase, EC 2.7.1.105
   atp c10h12n5o13p3 + d-fructose 6-phosphate → H+ + adp c10h12n5o10p2 + d fructose 2 6 bisphosphate c6h10o12p2  (cytosol)
   Genes: Pfkfb1 or Pfkfb3 or Pfkfb4 or Pfkfb2

7. Fructose-2,6-bisphosphate 2-phosphatase, EC 3.1.3.46
   h2o + d fructose 2 6 bisphosphate c6h10o12p2 → phosphate + d-fructose 6-phosphate  (cytosol)
   Genes: Pfkfb1 or Pfkfb3 or Pfkfb4 or Pfkfb2 or Tigar

8. phosphomannomutase, EC 5.4.2.8
   d-mannose 1-phosphate ⇌ d-mannose 6-phosphate  (cytosol)
   Genes: Pmm2 or Pmm1

9. mannose-1-phosphate guanylyltransferase (GDP), EC 2.7.7.22
   H+ + gdp c10h12n5o11p2 + d-mannose 1-phosphate → phosphate + gdp-d-mannose  (cytosol)
   Genes: Gmppa or Gmppb

10. GDP-D-mannose dehydratase, EC 4.2.1.47
   gdp-d-mannose → h2o + gdp-4-dehydro-6-deoxy-d-mannose  (cytosol)
   Genes: Gmds

11. GTP:alpha-D-mannose-1-phosphate guanylyltransferase Fructose and mannose metabolism EC:2.7.7.13
   H+ + gtp c10h12n5o14p3 + d-mannose 1-phosphate → diphosphate + gdp-d-mannose  (cytosol)
   Genes: Gmppa or Gmppb

12. Glycolysis / Glyconeogenesis EC:2.7.1.1
   itp c10h11n4o14p3 + d-mannose → H+ + idp c10h11n4o11p2 + d-mannose 6-phosphate  (cytosol)
   Genes: Hk1 or Hk2 or Hk3

13. Glycolysis / Glyconeogenesis EC:2.7.1.1
   datp c10h12n5o12p3 + d-mannose → H+ + dadp c10h12n5o9p2 + d-mannose 6-phosphate  (cytosol)
   Genes: Hk1 or Hk2 or Hk3

14. D-sorbitol reductase, EC 1.1.1.19, 1.1.1.2, 1.1.1.21
   H+ + NADPH + d-glucose → NADP+ + Sorbitol  (cytosol)
   Genes: Akr1a1 or Akr1b1

15. D-sorbitol dehydrogenase (D-fructose producing), EC 1.1.1.14, 1.1.1.15
   NAD+ + Sorbitol → H+ + NADH + d-fructose  (cytosol)
   Genes: Sord

16. hexokinase (D-fructose:ATP), EC 2.7.1.1, 2.7.1.4
   atp c10h12n5o13p3 + d-fructose → H+ + adp c10h12n5o10p2 + d-fructose 6-phosphate  (cytosol)
   Genes: Gck or Hk1 or Hk2 or Hk3 or Hkdc1

17. ketohexokinase, EC 2.7.1.3
   atp c10h12n5o13p3 + d-fructose → H+ + adp c10h12n5o10p2 + d-fructose 1-phosphate  (cytosol)
   Genes: Khk

18. D-Fructose 1-phosphate D-glyceraldehyde-3-phosphate-lyase, EC 4.1.2.13
   d-fructose 1-phosphate ⇌ dihydroxyacetone phosphate + d-glyceraldehyde  (cytosol)
   Genes: Aldoa or Aldob or Aldoc

19. triokinase, EC 2.7.1.28
   atp c10h12n5o13p3 + d-glyceraldehyde → H+ + adp c10h12n5o10p2 + glyceraldehyde 3-phosphate  (cytosol)
   Genes: Tkfc

20. Glycolysis / Glyconeogenesis EC:2.7.1.1
   itp c10h11n4o14p3 + d-fructose → H+ + d-fructose 6-phosphate + idp c10h11n4o11p2  (cytosol)
   Genes: Hk1 or Hk2 or Hk3

21. Glycolysis / Glyconeogenesis EC:2.7.1.1
   datp c10h12n5o12p3 + d-fructose → H+ + d-fructose 6-phosphate + dadp c10h12n5o9p2  (cytosol)
   Genes: Hk1 or Hk2 or Hk3

Genes: Pfkp, Pfkl, Pfkm, Fpgt, Aldoa, Aldob, Aldoc, Pfkfb1, Pfkfb3, Pfkfb4, Pfkfb2, Tigar, Fcsk, Gmds, Gck, Hk1, Hk2, Hk3, Hkdc1, Khk, Gmppa, Gmppb, Mpi, Pmm2, Pmm1, Sord, Akr1a1, Akr1b1, Tkfc

Subsystem: FRUCTOSE AND MANNOSE METABOLISM